1781.90 (emmamglass/ProbioticsAndWomensHealth): Glycerophospholipid metabolism
Organism: Mycobacterium marinum
29 reactions and 36 genes.
The model file names no subsystems; reactions are grouped by the subsystem or pathway that their identifiers have in BiGG, VMH, KEGG or MetaCyc, so a group may be only a fragment of its pathway.
Identifiers like tpar:AV541_04870 are KEGG genes, often of other species, which seem to stand in for this genome's matching genes.

reaction | equation | compartment | EC | gene rule | PMID
rxn06090_c: Phsophatidyl-L-serine carboxy-lyase | ps_BS + H+ <=> Phosphatidylethanolamine + CO2 | cytosol | 4.1.1.65 | tpar:AV541_04870 or mmi:MMAR_0754 | -
rxn06088_c: Phosphatidylethanolamine 2-acylhydrolase | H2O + Phosphatidylethanolamine <=> L-2-Lysophosphatidylethanolamine + Carboxylic acid + H+ | cytosol | 3.1.1.4 | axe:P40_13605 | -
rxn02450_c: L-2-Lysophosphatidylethanolamine aldehydohydrolase | L-1-Lysophosphatidylethanolamine + H2O <=> Carboxylic acid + H+ + Glycerophosphoethanolamine | cytosol | 3.1.1.5 | dal:Dalk_2094 or aym:YM304_37040 or rhg:EXZ61_03770 | -
rxn06375_c: 1-Acyl-sn-glycero-3-phosphoethanolamine aldehydohydrolase | H2O + L-2-Lysophosphatidylethanolamine <=> Carboxylic acid + H+ + Glycerophosphoethanolamine | cytosol | 3.1.1.5 | dal:Dalk_2094 or aym:YM304_37040 or rhg:EXZ61_03770 | -
rxn15666_c: 2-Lysophosphatidylcholine Acylhydrolase | H2O + 2-Lysolecithin <=> Carboxylic acid + H+ + Glycerophosphocholine | cytosol | 3.1.1.5 | dal:Dalk_2094 or aym:YM304_37040 or rhg:EXZ61_03770 | -
rxn33398_c: Sn-Glycero-3-Phosphocholine Glycerophosphohydrolase | Glycerophosphocholine + H2O => H+ + Glycerol-3-phosphate + Choline | cytosol | 3.1.4.2, 3.1.4.46 | mmi:MMAR_0494 or mmi:MMAR_5394 or dva:DAD186_20950 or mmi:MMAR_4162 | -
rxn06079_c: Phosphatidylglycerol cholinephosphohydrolase | Phosphatidylglycerol + H2O <=> H+ + Glycerol-3-phosphate + 1,2-Diacyl-sn-glycerol | cytosol | 3.1.4.3 | mmi:MMAR_1485 or mmae:MMARE11_35650 or mmae:MMARE11_34820 or mmae:MMARE11_35640 or mmi:MMAR_4722 or mmi:MMAR_3823 or mmi:MMAR_0284 | -
rxn06045_c: CDPdiacylglycerol:sn-glycerol-3-phosphate 3-phosphatidyltransferase | Glycerol-3-phosphate + CDP-diacylglycerol <=> Phosphatidylglycerophosphate + CMP + H+ | cytosol | 2.7.8.5 | mmi:MMAR_1969 or mli:MULP_03063 | -
rxn37873_c: 1.1.1.8-RXN | NAD + Glycerol-3-phosphate <=> NADH + H+ + Glycerone-phosphate | cytosol | 1.1.1.8, 1.1.1.94 | mli:MULP_00944 or mmi:MMAR_1732 | -
rxn31786_c: Glycerol-3-Phosphate Dehydrogenase (Nad(P)+)-(Nadp) | NADP + Glycerol-3-phosphate <=> NADPH + H+ + Glycerone-phosphate | cytosol | 1.1.1.94 | mli:MULP_00944 or mmi:MMAR_1732 | -
rxn28327_c: RXN-6841 | FAD + Glycerol-3-phosphate <=> Glycerone-phosphate + FADH2 | cytosol | 1.1.5.3, 1.1.99.5 | mmi:MMAR_1225 or mmi:MMAR_3342 | -
rxn06087_c: Phosphatidylethanolamine Ethanolaminephosphohydrolase | H2O + Phosphatidylethanolamine <=> Phosphoethanolamine + H+ + 1,2-Diacyl-sn-glycerol | cytosol | 3.1.4.3 | mmi:MMAR_1485 or mmae:MMARE11_35650 or mmae:MMARE11_34820 or mmae:MMARE11_35640 or mmi:MMAR_4722 or mmi:MMAR_3823 or mmi:MMAR_0284 | -
rxn32327_c: Phosphoethanolamine N-methyltransferase | S-Adenosyl-L-methionine + Phosphoethanolamine <=> S-Adenosyl-homocysteine + H+ + N-Methylethanolamine phosphate | cytosol | 2.1.1.103 | pbor:BSF38_02385 | -
rxn31984_c: S-Adenosyl-L-Methionine:Phosphodimethylethanolamine N-Methyltransferase | Phosphocholine + S-Adenosyl-homocysteine + H+ => S-Adenosyl-L-methionine + Phosphodimethylethanolamine | cytosol | 2.1.1.103 | pbor:BSF38_02385 | -
rxn32490_c: S-Adenosyl-L-Methionine:Methylethanolamine Phosphate N-Methyltransferase | N-Methylethanolamine phosphate + S-Adenosyl-L-methionine => Phosphodimethylethanolamine + S-Adenosyl-homocysteine + H+ | cytosol | 2.1.1.103 | pbor:BSF38_02385 | -
rxn06091_c: S-Adenosyl-L-methionine:phosphatidylethanolamine N-methyltransferase | S-Adenosyl-L-methionine + Phosphatidylethanolamine <=> Phosphatidyl-N-methylethanolamine + S-Adenosyl-homocysteine + H+ | cytosol | 2.1.1.17 | sse:Ssed_2347 or chri:DK842_09400 | -
rxn32753_c: S-Adenosyl-L-Methionine:Phosphatidyl-N-Dimethylethanolamine N-Methyltransferase | Phosphatidyl-N-dimethylethanolamine + S-Adenosyl-L-methionine <=> S-Adenosyl-homocysteine + H+ + Lecithin | cytosol | 2.1.1.71 | sse:Ssed_2347 or chri:DK842_09400 | -
rxn33063_c: Phosphatidyl-N-Methylethanolamine N-Methyltransferase | S-Adenosyl-L-methionine + Phosphatidyl-N-methylethanolamine <=> S-Adenosyl-homocysteine + H+ + Phosphatidyl-N-dimethylethanolamine | cytosol | 2.1.1.71 | sse:Ssed_2347 or chri:DK842_09400 | -
rxn15169_c: Phosphatidylcholine 2-acylhydrolase | Lecithin + H2O <=> 2-Lysolecithin + H+ + Fatty acid | cytosol | 3.1.1.4 | axe:P40_13605 | -
rxn15365_c: 2-Acyl-sn-glycero-3-phosphocholine acylhydrolase | 3-Lysolecithin + H2O <=> H+ + Glycerophosphocholine + Fatty acid | cytosol | 3.1.1.5 | dal:Dalk_2094 or aym:YM304_37040 or rhg:EXZ61_03770 | -
rxn05963_c: Phosphatidylcholine phosphatidohydrolase | H2O + Lecithin <=> H+ + Choline + 1,2-diacyl-sn-glycerol 3-phosphate | cytosol | 3.1.4.4 | eba:ebA6946 or jaj:EKL02_12380 | -
rxn06043_c: CTP:phosphatidate cytidyltransferase | 1,2-diacyl-sn-glycerol 3-phosphate + CTP <=> PPi + CDP-diacylglycerol | cytosol | 2.7.7.41 | mmae:MMARE11_17550 | -
rxn06081_c: Cdp-Diacylglycerol:Phosphatidylglycerol 3-Phosphatidyltransferase | CDP-diacylglycerol + Phosphatidylglycerol <=> Cardiolipin + CMP + H+ | cytosol | 2.7.8.- | mmi:MMAR_2699 | -
rxn07267_c: cardiolipin synthase | 2 Phosphatidylglycerol <=> Glycerol + Cardiolipin | cytosol | 2.7.8.- | caba:SBC2_45820 or xph:XppCFBP6546_13635 | -
rxn06041_c: CDPdiacylglycerol phosphatidylhydrolase | H2O + CDP-diacylglycerol <=> CMP + 2 H+ + 1,2-diacyl-sn-glycerol 3-phosphate | cytosol | 3.6.1.26 | mmi:MMAR_3445 | -
rxn06086_c: Phosphatidylethanolamine phosphatidohydrolase | H2O + Phosphatidylethanolamine <=> H+ + Aminoethanol + 1,2-diacyl-sn-glycerol 3-phosphate | cytosol | 3.1.4.4 | eba:ebA6946 or jaj:EKL02_12380 | -
rxn00539_c: Ethanolamine Ammonia-Lyase (Acetaldehyde-Forming) | Aminoethanol => NH3 + Acetaldehyde | cytosol | 4.3.1.7 | mmi:MMAR_0664 or mmi:MMAR_0663 | -
rxn00538_c: Ethanolamine-Phosphate Phosphate-Lyase (Deaminating; Acetaldehyde-Forming) | Phosphoethanolamine + H2O => Phosphate + NH3 + Acetaldehyde | cytosol | 4.2.3.2 | thin:CRN91_00395 | -
rxn29959_c: Glycerophosphodiester phosphodiesterase (Glycerophosphoethanolamine) | Glycerophosphoethanolamine + H2O => Aminoethanol + H+ + Glycerol-3-phosphate | cytosol | 3.1.4.2, 3.1.4.46 | mmi:MMAR_0494 or mmi:MMAR_5394 or dva:DAD186_20950 or mmi:MMAR_4162 | -

Genes: tpar:AV541_04870, mmi:MMAR_0754, mmi:MMAR_2699, axe:P40_13605, mmi:MMAR_1485, mmae:MMARE11_35650, mmae:MMARE11_34820, mmae:MMARE11_35640, mmi:MMAR_4722, mmi:MMAR_3823, mmi:MMAR_0284, mmae:MMARE11_17550, pbor:BSF38_02385, mmi:MMAR_0494, mmi:MMAR_5394, dva:DAD186_20950, mmi:MMAR_4162, mmi:MMAR_1969, mli:MULP_03063, mli:MULP_00944, mmi:MMAR_1732, caba:SBC2_45820, xph:XppCFBP6546_13635, mmi:MMAR_0664, mmi:MMAR_0663, mmi:MMAR_1225, mmi:MMAR_3342, dal:Dalk_2094, aym:YM304_37040, rhg:EXZ61_03770, sse:Ssed_2347, chri:DK842_09400, eba:ebA6946, jaj:EKL02_12380, mmi:MMAR_3445, thin:CRN91_00395